Purine metabolism in an organism or community that the file does not name
Subsystem of SRR9274744.asm1 (Gibbons-Lab/2021_microbiome_course_data), a genome-scale metabolic model of an organism or community that the file does not name. It holds 11 reactions and 7 genes.
The model file names no subsystems; reactions are grouped by the subsystem or pathway that their identifiers have in BiGG, VMH, KEGG or MetaCyc, so a group may be only a fragment of its pathway.

1. DGTP:pyruvate 2-O-phosphotransferase, cytosol, EC 2.7.1.40
   DGDP + H+ + Phosphoenolpyruvate -> DGTP + Pyruvate  (cytosol)
   Genes: k141_19_70
   Rhea 30791, 30792; KEGG R01858; MetaNetX MNXR95613

2. ANTDR
   ATP + Reduced FMN -> DATP + FMN C17H19N4O9P + H2O  (cytosol)
   Genes: k141_122_38

3. AP3S
   ADP + ATP + 4 H+ -> P1,P3-Bis(5-adenosyl) triphosphate + Diphosphate  (cytosol)
   Genes: k141_59_23

4. TPHAP
   H2O + P1,P3-Bis(5-adenosyl) triphosphate -> ADP + AMP + 5 H+  (cytosol)

5. ATAH_1
   Allantoate + H2O <-> (-)-Ureidoglycolate + Urea  (cytosol)

6. Deoxyguanosine kinase, EC 2.7.1.113, 2.7.1.145, 2.7.1.74
   ATP + Deoxyguanosine -> ADP + DGMP + H+  (cytosol)
   Genes: k141_122_48
   Rhea 19201, 19202; KEGG R01967; MetaNetX MNXR97323

7. GDPDPKE
   ATP + GTP + 6 H+ -> AMP + PppGpp  (cytosol)
   Genes: k141_80_17

8. PPGPPDPE
   H2O + PppGpp -> GTP + 7 H+ + Diphosphate  (cytosol)
   Genes: k141_80_17

9. Nucleoside diphosphate kinase  ATPIDP, EC 2.7.4.6
   ATP + IDP <-> ADP + ITP  (cytosol)
   Genes: k141_122_10 or k141_68_13
   Rhea 30347, 30348; KEGG R00722; MetaNetX MNXR101941

10. RNTR2_2
   Reduced FMN + GTP -> DGTP + FMN C17H19N4O9P + H2O  (cytosol)
   Genes: k141_122_38

11. DATP:pyruvate O2-phosphotransferase Purine metabolism EC:2.7.1.40
   DADP + H+ + Phosphoenolpyruvate -> DATP + Pyruvate  (cytosol)
   Genes: k141_19_70
   Rhea 30727, 30728; KEGG R01138; MetaNetX MNXR97145

Genes: k141_19_70, k141_122_38, k141_59_23, k141_122_48, k141_80_17, k141_122_10, k141_68_13